Purine metabolism in Porphyromonadaceae bacterium UBA4702
Subsystem of 1952582.0 (lanl/friendlyNets), a genome-scale metabolic model of Porphyromonadaceae bacterium UBA4702. It holds 55 reactions and 32 genes.
The model file names no subsystems; reactions are grouped by the subsystem or pathway that their identifiers have in BiGG, VMH, KEGG or MetaCyc, so a group may be only a fragment of its pathway.

1. N6-(1,2-dicarboxyethyl)AMP AMP-lyase (fumarate-forming), EC 4.3.2.2
   Adenylosuccinate <-> Fumarate + AMP  (cytosol)
   Genes: MCI5626932.1 or MCI5626932.1

2. 1-(5'-Phosphoribosyl)-5-amino-4-(N-succinocarboxamide)-imidazole AMP-lyase, EC 4.3.2.2
   SAICAR <-> H+ + Fumarate + AICAR  (cytosol)
   Genes: MCI5626932.1

3. 1-(5'-Phosphoribosyl)-5-amino-4-imidazolecarboxamide:pyrophosphate phosphoribosyltransferase, EC 2.4.2.7
   AICAR + PPi + H+ <-> 5-Amino-4-imidazolecarboxyamide + PRPP  (cytosol)
   Genes: MCI5627311.1

4. IMP:diphosphate phospho-D-ribosyltransferase, EC 2.4.2.8
   PRPP + HYXN -> IMP + PPi + H+  (cytosol)
   Genes: MCI5626542.1

5. Inosine 5'-monophosphate phosphohydrolase, EC 3.1.3.5, 3.1.3.99
   H2O + IMP -> Phosphate + Inosine  (cytosol)
   Genes: MCI5626983.1 or MCI5627078.1

6. inosine:phosphate alpha-D-ribosyltransferase, EC 2.4.2.1, 2.4.2.15
   Inosine + Phosphate <-> Ribose 1-phosphate + HYXN  (cytosol)
   Genes: MCI5627156.1 or MCI5626718.1

7. Deoxyinosine:orthophosphate ribosyltransferase, EC 2.4.2.1, 2.4.2.4
   Phosphate + Deoxyinosine <-> HYXN + deoxyribose-1-phosphate  (cytosol)
   Genes: MCI5627156.1 or MCI5626718.1

8. Deoxyadenosine:orthophosphate ribosyltransferase, EC 2.4.2.1
   Phosphate + Deoxyadenosine <-> deoxyribose-1-phosphate + Adenine  (cytosol)
   Genes: MCI5627156.1 or MCI5626718.1

9. AMP:diphosphate phospho-D-ribosyltransferase, EC 2.4.2.7, 2.4.2.8
   PRPP + Adenine -> PPi + AMP + H+  (cytosol)
   Genes: MCI5627311.1

10. Adenosine:phosphate alpha-D-ribosyltransferase, EC 2.4.2.1
   Phosphate + Adenosine <-> Adenine + Ribose 1-phosphate  (cytosol)
   Genes: MCI5627156.1 or MCI5626718.1

11. guanosine:phosphate alpha-D-ribosyltransferase, EC 2.4.2.1, 2.4.2.15
   Phosphate + Guanosine <-> Guanine + Ribose 1-phosphate  (cytosol)
   Genes: MCI5627156.1 or MCI5626718.1

12. GMP:diphosphate 5-phospho-alpha-D-ribosyltransferase, EC 2.4.2.22, 2.4.2.7, 2.4.2.8
   PRPP + Guanine -> PPi + H+ + GMP  (cytosol)
   Genes: MCI5626542.1

13. Guanosine 5'-monophosphate phosphohydrolase, EC 3.1.3.5
   GMP + H2O -> Guanosine + Phosphate  (cytosol)
   Genes: MCI5626983.1 or MCI5627078.1

14. ATP:guanosine 5'-phosphotransferase, EC 2.7.1.73
   ATP + Guanosine -> ADP + H+ + GMP  (cytosol)

15. ATP:GMP phosphotransferase, EC 2.7.4.8
   ATP + H+ + GMP <-> ADP + GDP  (cytosol)
   Genes: MCI5627686.1

16. Deoxyguanosine:orthophosphate ribosyltransferase, EC 2.4.2.1, 2.4.2.4
   Phosphate + Deoxyguanosine <-> Guanine + deoxyribose-1-phosphate  (cytosol)
   Genes: MCI5627156.1 or MCI5626718.1

17. Guanine aminohydrolase, EC 3.5.4.3
   H2O + H+ + Guanine -> NH3 + XAN  (cytosol)
   Genes: MCI5626795.1

18. Xanthosine:orthophosphate ribosyltransferase, EC 2.4.2.-, 2.4.2.1
   Phosphate + Xanthosine <-> XAN + Ribose 1-phosphate  (cytosol)
   Genes: MCI5627156.1 or MCI5626718.1

19. IMP 1,2-hydrolase (decyclizing), EC 2.1.2.3, 3.5.4.10
   H2O + IMP <-> FAICAR  (cytosol)
   Genes: MCI5626581.1

20. 10-Formyltetrahydrofolate:5'-phosphoribosyl-5-amino-4-imidazolecarboxamide formyltransferase, EC 2.1.2.3
   10-Formyltetrahydrofolate + AICAR <-> Tetrahydrofolate + FAICAR  (cytosol)
   Genes: MCI5626581.1

21. 10-Formyltetrahydrofolate:5'-phosphoribosylglycinamide formyltransferase, EC 2.1.2.2
   10-Formyltetrahydrofolate + GAR <-> H+ + Tetrahydrofolate + N-Formyl-GAR  (cytosol)
   Genes: MCI5627191.1

22. 5'-Phosphoribosylformylglycinamide:L-glutamine amido-ligase (ADP-forming), EC 6.3.5.3
   H2O + ATP + L-Glutamine + N-Formyl-GAR -> ADP + Phosphate + L-Glutamate + H+ + 5'-Phosphoribosylformylglycinamidine  (cytosol)
   Genes: MCI5626686.1 and MCI5626686.1

23. 2-(Formamido)-N1-(5-phosphoribosyl)acetamidine cyclo-ligase (ADP-forming), EC 6.3.3.1
   5'-Phosphoribosylformylglycinamidine + ATP -> AIR + ADP + Phosphate + H+  (cytosol)
   Genes: MCI5626638.1

24. IMP:NAD+ oxidoreductase, EC 1.1.1.205
   H2O + NAD + IMP <-> NADH + H+ + XMP  (cytosol)
   Genes: MCI5626792.1

25. Xanthosine-5'-phosphate:L-glutamine amido-ligase (AMP-forming), EC 6.3.5.2
   H2O + ATP + L-Glutamine + XMP -> PPi + AMP + L-Glutamate + 3 H+ + GMP  (cytosol)
   Genes: MCI5627248.1 or MCI5627248.1

26. Xanthosine 5'-phosphate phosphohydrolase, EC 3.1.3.5
   H2O + XMP -> Xanthosine + Phosphate  (cytosol)
   Genes: MCI5626983.1 or MCI5627078.1

27. 5-phosphoribosylamine:diphosphate phospho-alpha-D-ribosyltransferase (glutamate-amidating), EC 2.4.2.14
   H2O + L-Glutamine + PRPP -> 5-Phosphoribosylamine + PPi + L-Glutamate + H+  (cytosol)
   Genes: MCI5627770.1 or MCI5627806.1

28. 5-Phospho-D-ribosylamine:glycine ligase (ADP-forming), EC 6.3.4.13
   ATP + Glycine + 5-Phosphoribosylamine -> ADP + Phosphate + H+ + GAR  (cytosol)
   Genes: MCI5627134.1

29. XTP pyrophosphohydrolase, EC 3.6.1.-, 3.6.1.19, 3.6.1.66
   XTP + H2O -> XMP + PPi + 2 H+  (cytosol)
   Genes: MCI5627983.1

30. guanosine-3',5'-bis(diphosphate) 3'-diphosphohydrolase, EC 3.1.7.2
   Guanosine 3',5'-bis(diphosphate) + H2O -> GDP + PPi  (cytosol)
   Genes: MCI5627974.1 or MCI5626527.1 or MCI5626822.1

31. ATP:AMP phosphotransferase, EC 2.7.4.3
   ATP + AMP + H+ <-> 2 ADP  (cytosol)
   Genes: MCI5626543.1

32. ATP:GDP phosphotransferase, EC 2.7.4.6
   ATP + GDP <-> ADP + GTP  (cytosol)
   Genes: MCI5627877.1

33. Adenosine 5'-monophosphate phosphohydrolase, EC 3.1.3.5
   H2O + AMP -> Phosphate + Adenosine  (cytosol)
   Genes: MCI5626983.1 or MCI5627078.1

34. ATP:adenosine 5'-phosphotransferase, EC 2.7.1.20, 2.7.1.74
   ATP + Adenosine -> ADP + AMP + H+  (cytosol)

35. 5-carboxyamino-1-(5-phospho-D-ribosyl)imidazole carboxymutase, EC 5.4.99.18
   5-phosphoribosyl-5-carboxyaminoimidazole <-> 5'-Phosphoribosyl-4-carboxy-5-aminoimidazole  (cytosol)
   Genes: MCI5627050.1

36. 1-(5-Phosphoribosyl)-5-amino-4-carboxyimidazole:L-aspartate ligase (ADP-forming), EC 6.3.2.6
   5'-Phosphoribosyl-4-carboxy-5-aminoimidazole + ATP + L-Aspartate -> SAICAR + ADP + Phosphate + H+  (cytosol)
   Genes: MCI5626437.1

37. ATP:IDP phosphotransferase, EC 2.7.4.6
   ATP + IDP <-> ADP + ITP  (cytosol)
   Genes: MCI5627877.1

38. Inosine 5'-triphosphate pyrophosphohydrolase, EC 3.6.1.-, 3.6.1.19, 3.6.1.8
   ITP + H2O -> PPi + 2 H+ + IMP  (cytosol)
   Genes: MCI5627983.1

39. ATP:GTP 3'-diphosphotransferase, EC 2.7.6.5
   ATP + GTP -> Guanosine 5'-triphosphate,3'-diphosphate + AMP + 2 H+  (cytosol)
   Genes: MCI5627974.1 or MCI5626527.1 or MCI5626822.1

40. GTP phosphohydrolase (vesicle-releasing), EC 3.6.1.15, 3.6.1.5, 3.6.5.1
   H2O + GTP -> Phosphate + GDP + H+  (cytosol)
   Genes: MCI5626276.1

41. GTP diphosphohydrolase (diphosphate-forming), EC 3.6.1.19, 3.6.1.8
   H2O + GTP -> PPi + 2 H+ + GMP  (cytosol)
   Genes: MCI5626712.1

42. 2'-Deoxyguanosine 5'-diphosphate:oxidized-thioredoxin 2'-oxidoreductase, EC 1.17.4.1
   GDP + trdrd -> H2O + dGDP + trdox  (cytosol)
   Genes: MCI5626055.1 or MCI5626955.1 or MCI5627904.1 or MCI5626645.1

43. ATP:(d)GMP phosphotransferase, EC 2.7.4.12, 2.7.4.8
   ATP + H+ + dGMP <-> dGDP + ADP  (cytosol)
   Genes: MCI5627686.1

44. ATP:dGDP phosphotransferase, EC 2.7.4.6
   ATP + dGDP <-> dGTP + ADP  (cytosol)
   Genes: MCI5627877.1

45. 2'-Deoxyguanosine 5'-triphosphate diphosphohydrolase, EC 3.6.1.-, 3.6.1.19
   H2O + dGTP -> PPi + 2 H+ + dGMP  (cytosol)
   Genes: MCI5626712.1

46. 2'-Deoxyguanosine 5'-monophosphate phosphohydrolase, EC 3.1.3.5
   dGMP + H2O -> Deoxyguanosine + Phosphate  (cytosol)
   Genes: MCI5626983.1 or MCI5627078.1

47. dGTP triphosphohydrolase, EC 3.1.5.1
   Deoxyguanosine + Triphosphate -> H2O + dGTP  (cytosol)

48. ATP diphosphohydrolase (diphosphate-forming), EC 3.6.1.8
   H2O + ATP -> PPi + AMP + 2 H+  (cytosol)
   Genes: MCI5626712.1

49. ATP:dIDP phosphotransferase, EC 2.7.4.6
   dIDP + ATP <-> ADP + dITP  (cytosol)
   Genes: MCI5627877.1

50. 2'-Deoxyinosine-5'-triphosphate pyrophosphohydrolase, EC 3.6.1.-, 3.6.1.19
   dITP + H2O -> dIMP + PPi + 2 H+  (cytosol)
   Genes: MCI5627983.1

51. rxn04457
   5-Hydroxy-2-oxo-4-ureido-2,5-dihydro-1H-imidazole-5-carboxylate -> (R)-Allantoin + CO2  (cytosol)

52. ATP:dAMP phosphotransferase, EC 2.7.4.11, 2.7.4.3
   dAMP + ATP + H+ <-> ADP + dADP  (cytosol)
   Genes: MCI5626543.1

53. ATP:dADP phosphotransferase, EC 2.7.4.6
   ATP + dADP <-> ADP + dATP  (cytosol)
   Genes: MCI5627877.1

54. 2'-Deoxyadenosine 5'-monophosphate phosphohydrolase, EC 3.1.3.5
   H2O + dAMP -> Phosphate + Deoxyadenosine  (cytosol)
   Genes: MCI5626983.1 or MCI5627078.1

55. ATP:deoxyadenosine 5'-phosphotransferase, EC 2.7.1.76
   ATP + Deoxyadenosine -> ADP + H+ + dAMP  (cytosol)

Genes: MCI5626542.1, MCI5627156.1, MCI5626718.1, MCI5626932.1, MCI5627311.1, MCI5627983.1, MCI5627974.1, MCI5626527.1, MCI5626822.1, MCI5626543.1, MCI5626983.1, MCI5627078.1, MCI5627248.1, MCI5627770.1, MCI5627806.1, MCI5627877.1, MCI5627686.1, MCI5626437.1, MCI5626581.1, MCI5627050.1, MCI5627134.1, MCI5626638.1, MCI5626792.1, MCI5626276.1, MCI5626712.1, MCI5626686.1, MCI5626055.1, MCI5626955.1, MCI5627904.1, MCI5626645.1, MCI5626795.1, MCI5627191.1